One subsystem of Pelethosoma_merdigallinarum_corn_gapFilled_adapted (ParkinsonLab/Chicken_microbiome), a genome-scale metabolic model of an organism or community that the file does not name: 3 reactions and 2 genes.
The model file names no subsystems; reactions are grouped by the subsystem or pathway that their identifiers have in BiGG, VMH, KEGG or MetaCyc, so a group may be only a fragment of its pathway.

reaction | equation | compartment | EC | gene rule | PMID
L-glutamine:D-fructose-6-phosphate isomerase (deaminating) | L-Glutamine + D-fructose-6-phosphate <=> L-Glutamate + D-Glucosamine phosphate | cytosol | 2.6.1.16, 5.3.1.19 | k141_181_414_2180 | -
L-glutamine:D-fructose-6-phosphate isomerase (deaminating) | L-Glutamine + 6-O-phosphonato-beta-D-fructofuranose <=> L-Glutamate + D-Glucosamine phosphate | cytosol | 2.6.1.16, 5.3.1.19 | k141_181_414_2180 | -
D-Glucosamine 1-phosphate 1,6-phosphomutase | D-Glucosamine1-phosphate <=> D-Glucosamine phosphate | cytosol | 5.4.2.10 | k141_358_7396_6041 | -

Genes: k141_181_414_2180, k141_358_7396_6041

Subsystem: CMP-legionaminate biosynthesis I